Cardiolipin Biosynthesis CL(10:0/16:0/i-16:0/a-21:0) (SMP0600157)

Organism: Rattus norvegicus
Category: Metabolite Pathway / Metabolic
Propagated by homology from SMP0178296

Description:
Cardiolipin (CL) is an important component of the inner mitochondrial membrane where it constitutes about 20% of the total lipid composition. It is essential for the optimal function of numerous enzymes that are involved in mitochondrial energy metabolism (Wikipedia). Cardiolipin biosynthesis occurs mainly in the mitochondria, but there also exists an alternative synthesis route for CDP-diacylglycerol that takes place in the endoplasmic reticulum. This second route may supplement this pathway. All membrane-localized enzymes are coloured dark green in the image. First, dihydroxyacetone phosphate (or glycerone phosphate) from glycolysis is used by the cytosolic enzyme glycerol-3-phosphate dehydrogenase [NAD(+)] to synthesize sn-glycerol 3-phosphate. Second, the mitochondrial outer membrane enzyme glycerol-3-phosphate acyltransferase esterifies an acyl-group to the sn-1 position of sn-glycerol 3-phosphate to form 1-acyl-sn-glycerol 3-phosphate (lysophosphatidic acid or LPA). Third, the enzyme 1-acyl-sn-glycerol-3-phosphate acyltransferase converts LPA into phosphatidic acid (PA or 1,2-diacyl-sn-glycerol 3-phosphate) by esterifying an acyl-group to the sn-2 position of the glycerol backbone. PA is then transferred to the inner mitochondrial membrane to continue cardiolipin synthesis. Fourth, magnesium-dependent phosphatidate cytidylyltransferase catalyzes the conversion of PA into CDP-diacylglycerol. Fifth, CDP-diacylglycerol--glycerol-3-phosphate 3-phosphatidyltransferase synthesizes phosphatidylglycerophosphate (PGP). Sixth, phosphatidylglycerophosphatase and protein-tyrosine phosphatase dephosphorylates PGP to form phosphatidylglycerol (PG). Last, cardiolipin synthase catalyzes the synthesis of cardiolipin by transferring a phosphatidyl group from a second CDP-diacylglycerol to PG. It requires a divalent metal cation cofactor.

References:
PMID 15057822, PMID 22673903, PMID 15489334, PMID 15632090